61646.0 (lanl/friendlyNets): Thiamine metabolism
Organism: Lelliottia amnigena
9 reactions and 7 genes.
The model file names no subsystems; reactions are grouped by the subsystem or pathway that their identifiers have in BiGG, VMH, KEGG or MetaCyc, so a group may be only a fragment of its pathway.

1. ATP:4-amino-5-hydroxymethyl-2-methylpyrimidine 5-phosphotransferase, EC 2.7.1.49
   Toxopyrimidine + ATP → 4-Amino-5-phosphomethyl-2-methylpyrimidine + ADP + H+  (cytosol)
   Genes: QXZ21213.1

2. ATP:4-amino-2-methyl-5-phosphomethylpyrimidine phosphotransferase, EC 2.7.4.7
   ATP + H+ + 4-Amino-5-phosphomethyl-2-methylpyrimidine → ADP + 4-Amino-2-methyl-5-diphosphomethylpyrimidine  (cytosol)
   Genes: QXZ21213.1

3. 2-methyl-4-amino-5-hydroxymethylpyrimidine-diphosphate:4-methyl-5-(2-phosphoethyl)-thiazole 2-methyl-4-aminopyridine-5-methenyltransferase, EC 2.5.1.3
   4-Methyl-5--2-phosphoethyl-thiazole + 4-Amino-2-methyl-5-diphosphomethylpyrimidine → Thiamine phosphate + PPi  (cytosol)
   Genes: QXZ19677.1

4. ATP:thiamin-phosphate phosphotransferase, EC 2.7.4.16
   ATP + H+ + Thiamine phosphate → ADP + TPP  (cytosol)
   Genes: QXZ18996.1

5. thiamine-phosphate diphosphorylase, EC 2.5.1.3
   2-(2-Carboxy-4-methylthiazol-5-yl)ethyl phosphate + 2 H+ + 4-Amino-2-methyl-5-diphosphomethylpyrimidine → CO2 + PPi + Thiamine phosphate  (cytosol)
   Genes: QXZ19677.1

6. thiC (gene name), EC 4.1.99.17
   S-Adenosyl-L-methionine + AIR ⇌ CO + Formate + L-Methionine + H+ + 4-Amino-5-phosphomethyl-2-methylpyrimidine + 5'-Deoxyadenosine  (cytosol)
   Genes: QXZ19676.1

7. 1-Deoxy-D-xylulose-5-phosphate pyruvate-lyase (carboxylating), EC 2.2.1.7
   Pyruvate + H+ + Glyceraldehyde3-phosphate → CO2 + 1-deoxy-D-xylulose5-phosphate  (cytosol)
   Genes: QXZ18994.1

8. ATP:4-methyl-5-(2-hydroxyethyl)-thiazole 2-phosphotransferase, EC 2.7.1.50
   4-Methyl-5--2-hydroxyethyl-thiazole + ATP → ADP + H+ + 4-Methyl-5--2-phosphoethyl-thiazole  (cytosol)
   Genes: QXZ21212.1

9. ATP:thiamine phosphotransferase, EC 2.7.1.89
   Thiamin + ATP → ADP + H+ + Thiamine phosphate  (cytosol)
   Genes: QXZ21675.1